# Cardiolipin Biosynthesis CL(11:0/a-15:0/i-16:0/i-19:0) (SMP0612986)

Organism: Rattus norvegicus
Category: Metabolite Pathway / Metabolic
Propagated by homology from SMP0186320

## Summary
Cardiolipin (CL) is an important component of the inner mitochondrial membrane where it constitutes about 20% of the total lipid composition. It is essential for the optimal function of numerous enzymes that are involved in mitochondrial energy metabolism (Wikipedia). Cardiolipin biosynthesis occurs mainly in the mitochondria, but there also exists an alternative synthesis route for CDP-diacylglycerol that takes place in the endoplasmic reticulum. This second route may supplement this pathway. All membrane-localized enzymes are coloured dark green in the image. First, dihydroxyacetone phosphate (or glycerone phosphate) from glycolysis is used by the cytosolic enzyme glycerol-3-phosphate dehydrogenase [NAD(+)] to synthesize sn-glycerol 3-phosphate. Second, the mitochondrial outer membrane enzyme glycerol-3-phosphate acyltransferase esterifies an acyl-group to the sn-1 position of sn-glycerol 3-phosphate to form 1-acyl-sn-glycerol 3-phosphate (lysophosphatidic acid or LPA). Third, the enzyme 1-acyl-sn-glycerol-3-phosphate acyltransferase converts LPA into phosphatidic acid (PA or 1,2-diacyl-sn-glycerol 3-phosphate) by esterifying an acyl-group to the sn-2 position of the glycerol backbone. PA is then transferred to the inner mitochondrial membrane to continue cardiolipin synthesis. Fourth, magnesium-dependent phosphatidate cytidylyltransferase catalyzes the conversion of PA into CDP-diacylglycerol. Fifth, CDP-diacylglycerol--glycerol-3-phosphate 3-phosphatidyltransferase synthesizes phosphatidylglycerophosphate (PGP). Sixth, phosphatidylglycerophosphatase and protein-tyrosine phosphatase dephosphorylates PGP to form phosphatidylglycerol (PG). Last, cardiolipin synthase catalyzes the synthesis of cardiolipin by transferring a phosphatidyl group from a second CDP-diacylglycerol to PG. It requires a divalent metal cation cofactor.

## References
PMID 15057822, PMID 22673903, PMID 15489334, PMID 15632090